Peptidoglycan biosynthesis in an organism or community that the file does not name
Subsystem of pstv7 (gregmedlock/psy_recon), a genome-scale metabolic model of an organism or community that the file does not name. It holds 5 reactions and 5 genes.

reaction | equation | compartment | EC | gene rule | PMID
rxn02008_c: UDP-N-acetylmuramoyl-L-alanyl-D-glutamate synthetase | ATP + D-Glutamate + UDP-N-acetylmuramoyl-L-alanine => UDP-N-acetylmuramoyl-L-alanyl-D-glutamate + H+ + Phosphate + ADP | cytosol | 6.3.2.9 | PSPTO_4410 | -
rxn02011_c: UDP-N-acetylmuramoyl-L-alanyl-D-glutamyl-meso-2,6-diaminopimelate synthetase | meso-2,6-Diaminopimelate + ATP + UDP-N-acetylmuramoyl-L-alanyl-D-glutamate => UDP-N-acetylmuramoyl-L-alanyl-D-gamma-glutamyl-meso-2-6-diaminopimelate + H+ + Phosphate + ADP | cytosol | 6.3.2.13 | PSPTO_4413 | -
rxn03904_c: phospho-N-acetylmuramoyl-pentapeptide-transferase (meso-2,6-diaminopimelate) | Undecaprenylphosphate + UDP-N-acetylmuramoyl-L-alanyl-D-glutamyl-6-carboxy-L-lysyl-D-alanyl- D-alanine <=> UMP + Undecaprenyl-diphospho-N-acetylmuramoyl-L-alanyl-D-glutamyl-meso-2-6-diaminopimeloyl-D-alanyl-D-alanine | cytosol | 2.7.8.13 | PSPTO_4411 | -
rxn03408_c: UDP-N-acetylglucosamine-N-acetylmuramyl-(pentapeptide)pyrophosphoryl-undecaprenol N-acetylglucosamine transferase | Undecaprenyl-diphospho-N-acetylmuramoyl-L-alanyl-D-glutamyl-meso-2-6-diaminopimeloyl-D-alanyl-D-alanine + UDP-N-acetylglucosamine <=> UDP + Undecaprenyl-diphospho-N-acetylmuramoyl--N-acetylglucosamine-L-ala-D-glu-meso-2-6-diaminopimeloyl-D-ala-D-ala | cytosol | 2.4.1.227 | PSPTO_4408 | -
rxn10199_c: Peptidoglycan subunit synthesis | Undecaprenyl-diphospho-N-acetylmuramoyl--N-acetylglucosamine-L-ala-D-glu-meso-2-6-diaminopimeloyl-D-ala-D-ala <=> Peptidoglycan polymer (n subunits) + Bactoprenyl diphosphate | cytosol | - | PSPTO_4825 | -

Genes: PSPTO_4825, PSPTO_4408, PSPTO_4410, PSPTO_4411, PSPTO_4413